One subsystem of Lactobacillus crispatus strain UMNLC10 (Tjmoutinho/Lactobacillus), a genome-scale metabolic model of Lactobacillus crispatus: 6 reactions and 1 gene.
The model file names no subsystems; reactions are grouped by the subsystem or pathway that their identifiers have in BiGG, VMH, KEGG or MetaCyc, so a group may be only a fragment of its pathway.

1. Hexanoyl-CoA:acetyl-CoA C-acyltransferase, EC 2.3.1.16
   Acetyl-CoA + Hexanoyl-CoA <-> CoA + 3-Oxooctanoyl-CoA  (cytosol)
   Genes: 47770__SBML_DOTKSBML_DOT__peg_._160

2. Octanoyl-CoA:acetyl-CoA C-acyltransferase, EC 2.3.1.16
   Acetyl-CoA + Octanoyl-CoA <-> CoA + 3-Oxodecanoyl-CoA  (cytosol)
   Genes: 47770__SBML_DOTKSBML_DOT__peg_._160

3. myristoyl-CoA:acetylCoA C-myristoyltransferase, EC 2.3.1.155, 2.3.1.16
   Acetyl-CoA + Myristoyl-CoA <-> CoA + 3-Oxopalmitoyl-CoA  (cytosol)
   Genes: 47770__SBML_DOTKSBML_DOT__peg_._160

4. Decanoyl-CoA:acetyl-CoA C-acyltransferase, EC 2.3.1.16
   Acetyl-CoA + Decanoyl-CoA <-> CoA + 3-Oxododecanoyl-CoA  (cytosol)
   Genes: 47770__SBML_DOTKSBML_DOT__peg_._160

5. butanoyl-CoA:acetyl-CoA C-butanoyltransferase, EC 2.3.1.16, 2.3.1.9
   Acetyl-CoA + Butyryl-CoA <-> CoA + 3-Oxohexanoyl-CoA  (cytosol)
   Genes: 47770__SBML_DOTKSBML_DOT__peg_._160 or 47770__SBML_DOTKSBML_DOT__peg_._160

6. Lauroyl-CoA:acetyl-CoA C-acyltransferase, EC 2.3.1.16
   Acetyl-CoA + Lauroyl-CoA <-> CoA + 3-Oxotetradecanoyl-CoA  (cytosol)
   Genes: 47770__SBML_DOTKSBML_DOT__peg_._160

Subsystem: Fatty acid elongation